A KEGG organism pathway
Organism: Collimonas pratensis (Prokaryotes > Bacteria > Betaproteobacteria > Collimonas) (part 2 of 8)
Derived from the reference map by orthology, which does not show that the pathway is active here.

Reaction sequence 7
Step 1: Pyruvate <=> (S)-2-Acetolactate. (S)-2-Acetolactate + CO2 <=> 2 Pyruvate (R00226, EC 2.2.1.6). Catalysed by acetolactate synthase I/II/III large subunit: ilvB (CPter91_3780); acetolactate synthase I/III small subunit: ilvN (CPter91_3779).
Step 2: (S)-2-Acetolactate <=> 3-Hydroxy-3-methyl-2-oxobutanoic acid (R05071, EC 1.1.1.86). Catalysed by ketol-acid reductoisomerase: ilvC (CPter91_3778).
Step 3: 3-Hydroxy-3-methyl-2-oxobutanoic acid => (R)-2,3-Dihydroxy-3-methylbutanoate. (R)-2,3-Dihydroxy-3-methylbutanoate + NADP+ <=> 3-Hydroxy-3-methyl-2-oxobutanoic acid + NADPH + H+ (R04440, EC 1.1.1.86). Catalysed by ketol-acid reductoisomerase: ilvC.
  Alternative to steps 2-3: (S)-2-Acetolactate => (R)-2,3-Dihydroxy-3-methylbutanoate. (R)-2,3-Dihydroxy-3-methylbutanoate + NADP+ <=> (S)-2-Acetolactate + NADPH + H+ (R04439, EC 1.1.1.86). Catalysed by ketol-acid reductoisomerase: ilvC.
Step 4: (R)-2,3-Dihydroxy-3-methylbutanoate <=> 3-Methyl-2-oxobutanoic acid. (R)-2,3-Dihydroxy-3-methylbutanoate <=> 3-Methyl-2-oxobutanoic acid + H2O (R04441, EC 4.2.1.9). Catalysed by dihydroxy-acid dehydratase: ilvD (CPter91_2175).
Step 5: 3-Methyl-2-oxobutanoic acid <=> L-Valine. L-Valine + 2-Oxoglutarate <=> 3-Methyl-2-oxobutanoic acid + L-Glutamate (R01214, EC 2.6.1.42). Catalysed by branched-chain amino acid aminotransferase: ilvE (CPter91_4647).
Step 6: New starting compound: 2-Oxobutanoate <=> (S)-2-Aceto-2-hydroxybutanoate. Pyruvate + 2-Oxobutanoate <=> (S)-2-Aceto-2-hydroxybutanoate + CO2 (R08648, EC 2.2.1.6). Catalysed by acetolactate synthase I/II/III large subunit: ilvB; acetolactate synthase I/III small subunit: ilvN.
Step 7: (S)-2-Aceto-2-hydroxybutanoate <=> (R)-3-Hydroxy-3-methyl-2-oxopentanoate (R05069, EC 1.1.1.86). Catalysed by ketol-acid reductoisomerase: ilvC.
Step 8: (R)-3-Hydroxy-3-methyl-2-oxopentanoate => (R)-2,3-Dihydroxy-3-methylpentanoate. (R)-2,3-Dihydroxy-3-methylpentanoate + NADP+ <=> (R)-3-Hydroxy-3-methyl-2-oxopentanoate + NADPH + H+ (R05068, EC 1.1.1.86). Catalysed by ketol-acid reductoisomerase: ilvC.
Step 9: (R)-2,3-Dihydroxy-3-methylpentanoate <=> (S)-3-Methyl-2-oxopentanoic acid. (R)-2,3-Dihydroxy-3-methylpentanoate <=> (S)-3-Methyl-2-oxopentanoic acid + H2O (R05070, EC 4.2.1.9). Catalysed by dihydroxy-acid dehydratase: ilvD.
Step 10: (S)-3-Methyl-2-oxopentanoic acid <=> L-Isoleucine. L-Isoleucine + 2-Oxoglutarate <=> (S)-3-Methyl-2-oxopentanoic acid + L-Glutamate (R02199, EC 2.6.1.42). Catalysed by branched-chain amino acid aminotransferase: ilvE.

Reaction sequence 8
Step 1: L-Glutamate <=> L-Glutamyl-tRNA(Glu). tRNA(Glu) + L-Glutamate + ATP <=> L-Glutamyl-tRNA(Glu) + Diphosphate + AMP (R05578, EC 6.1.1.17). Catalysed by glutamyl-tRNA synthetase: gltX (CPter91_4299).
Step 2: L-Glutamyl-tRNA(Glu) <=> (S)-4-Amino-5-oxopentanoate. L-Glutamyl-tRNA(Glu) + NADPH + H+ <=> (S)-4-Amino-5-oxopentanoate + tRNA(Glu) + NADP+ (R04109, EC 1.2.1.70). Catalysed by glutamyl-tRNA reductase: hemA (CPter91_4878).
Step 3: (S)-4-Amino-5-oxopentanoate <=> 5-Aminolevulinate. 5-Aminolevulinate <=> (S)-4-Amino-5-oxopentanoate (R02272, EC 5.4.3.8). Catalysed by glutamate-1-semialdehyde 2,1-aminomutase: hemL (CPter91_0915).
Step 4: 5-Aminolevulinate <=> Porphobilinogen. 2 5-Aminolevulinate <=> Porphobilinogen + 2 H2O (R00036, EC 4.2.1.24). Catalysed by porphobilinogen synthase: CPter91_0515.
Step 5: Porphobilinogen <=> Hydroxymethylbilane. 4 Porphobilinogen + H2O <=> Hydroxymethylbilane + 4 Ammonia (R00084, EC 2.5.1.61). Catalysed by hydroxymethylbilane synthase: hemC (CPter91_3566).
Step 6: Hydroxymethylbilane <=> Uroporphyrinogen III. Hydroxymethylbilane <=> Uroporphyrinogen III + H2O (R03165, EC 4.2.1.75). Catalysed by uroporphyrinogen-III synthase: CPter91_3565.
Step 7: Uroporphyrinogen III <=> Coproporphyrinogen III. Uroporphyrinogen III <=> Coproporphyrinogen III + 4 CO2 (R03197, EC 4.1.1.37). Catalysed by uroporphyrinogen decarboxylase: hemE (CPter91_5438).
Step 8: Coproporphyrinogen III <=> Protoporphyrinogen IX. Coproporphyrinogen III + Oxygen <=> Protoporphyrinogen IX + 2 CO2 + 2 H2O (R03220, EC 1.3.3.3). Catalysed by coproporphyrinogen III oxidase: CPter91_1153. Alternatively: Coproporphyrinogen III + 2 S-Adenosyl-L-methionine <=> Protoporphyrinogen IX + 2 CO2 + 2 L-Methionine + 2 5'-Deoxyadenosine (R06895, EC 1.3.98.3). Catalysed by oxygen-independent coproporphyrinogen III oxidase: hemN (CPter91_5069).
Step 9: Protoporphyrinogen IX <=> Protoporphyrin. Protoporphyrinogen IX + 3 Acceptor <=> Protoporphyrin + 3 Reduced acceptor (R12605, EC 1.3.99.-). Catalysed by protoporphyrinogen IX oxidase: CPter91_4826.
Step 10: Protoporphyrin <=> Heme. Protoporphyrin + Fe2+ <=> Heme + 2 H+ (R00310, EC 4.98.1.1). Catalysed by protoporphyrin/coproporphyrin ferrochelatase: hemH (CPter91_4809).

Reaction sequence 9
Step 1: 5-Phospho-alpha-D-ribose 1-diphosphate <=> 1-(5-Phospho-D-ribosyl)-ATP. 1-(5-Phospho-D-ribosyl)-ATP + Diphosphate <=> ATP + 5-Phospho-alpha-D-ribose 1-diphosphate (R01071, EC 2.4.2.17). Catalysed by ATP phosphoribosyltransferase: hisG (CPter91_0595); ATP phosphoribosyltransferase regulatory subunit: CPter91_2492.
Step 2: 1-(5-Phospho-D-ribosyl)-ATP <=> Phosphoribosyl-AMP. 1-(5-Phospho-D-ribosyl)-ATP + H2O <=> Phosphoribosyl-AMP + Diphosphate (R04035, EC 3.6.1.31). Catalysed by phosphoribosyl-ATP pyrophosphohydrolase: hisE (CPter91_0603).
Step 3: Phosphoribosyl-AMP <=> 5-(5-Phospho-D-ribosylaminoformimino)-1-(5-phosphoribosyl)-imidazole-4-carboxamide. Phosphoribosyl-AMP + H2O <=> 5-(5-Phospho-D-ribosylaminoformimino)-1-(5-phosphoribosyl)-imidazole-4-carboxamide (R04037, EC 3.5.4.19). Catalysed by phosphoribosyl-AMP cyclohydrolase: CPter91_0602.
Step 4: 5-(5-Phospho-D-ribosylaminoformimino)-1-(5-phosphoribosyl)-imidazole-4-carboxamide <=> N-(5'-Phospho-D-1'-ribulosylformimino)-5-amino-1-(5''-phospho-D-ribosyl)-4-imidazolecarboxamide (R04640, EC 5.3.1.16). Catalysed by phosphoribosylformimino-5-aminoimidazole carboxamide ribotide isomerase: hisA (CPter91_0600).
Step 5: N-(5'-Phospho-D-1'-ribulosylformimino)-5-amino-1-(5''-phospho-D-ribosyl)-4-imidazolecarboxamide <=> D-erythro-1-(Imidazol-4-yl)glycerol 3-phosphate. N-(5'-Phospho-D-1'-ribulosylformimino)-5-amino-1-(5''-phospho-D-ribosyl)-4-imidazolecarboxamide + L-Glutamine <=> D-erythro-1-(Imidazol-4-yl)glycerol 3-phosphate + 1-(5'-Phosphoribosyl)-5-amino-4-imidazolecarboxamide + L-Glutamate (R04558, EC 4.3.2.10). Catalysed by imidazole glycerol-phosphate synthase subunit HisF: hisF (CPter91_0601); imidazole glycerol-phosphate synthase subunit HisH: hisH (CPter91_0599).
Step 6: D-erythro-1-(Imidazol-4-yl)glycerol 3-phosphate <=> 3-(Imidazol-4-yl)-2-oxopropyl phosphate. D-erythro-1-(Imidazol-4-yl)glycerol 3-phosphate <=> 3-(Imidazol-4-yl)-2-oxopropyl phosphate + H2O (R03457, EC 4.2.1.19). Catalysed by imidazoleglycerol-phosphate dehydratase: CPter91_0598.
Step 7: 3-(Imidazol-4-yl)-2-oxopropyl phosphate <=> L-Histidinol phosphate. L-Histidinol phosphate + 2-Oxoglutarate <=> 3-(Imidazol-4-yl)-2-oxopropyl phosphate + L-Glutamate (R03243, EC 2.6.1.9). Catalysed by histidinol-phosphate aminotransferase: hisC (CPter91_4599), hisC (CPter91_5307).
Step 8: L-Histidinol phosphate <=> L-Histidinol. L-Histidinol phosphate + H2O <=> L-Histidinol + Orthophosphate (R03013, EC 3.1.3.15). Catalysed by histidinol-phosphatase: CPter91_4799.
Step 9: L-Histidinol <=> L-Histidinal. L-Histidinol + NAD+ <=> L-Histidinal + NADH + H+ (R03012, EC 1.1.1.23). Catalysed by histidinol dehydrogenase: hisD (CPter91_0596).
Step 10: L-Histidinal <=> L-Histidine. L-Histidinal + H2O + NAD+ <=> L-Histidine + NADH + H+ (R01163, EC 1.1.1.23). Catalysed by histidinol dehydrogenase: hisD.

Reaction sequence 10
Step 1: alpha-D-Glucose <=> alpha-D-Glucose 6-phosphate. ATP + alpha-D-Glucose <=> ADP + alpha-D-Glucose 6-phosphate (R01786, EC 2.7.1.2). Catalysed by glucokinase: glk (CPter91_3528).
Step 2: alpha-D-Glucose 6-phosphate <=> D-Fructose 6-phosphate. Reaction R13199 (CPter91_3521), as in step 9 of reaction sequence 6.
Step 3: D-Fructose 6-phosphate <=> D-Fructose 1,6-bisphosphate. ATP + D-Fructose 6-phosphate <=> ADP + D-Fructose 1,6-bisphosphate (R00756, EC 2.7.1.11). Catalysed by ATP-dependent phosphofructokinase / diphosphate-dependent phosphofructokinase: CPter91_3321.
Step 4: D-Fructose 1,6-bisphosphate <=> Glycerone phosphate + D-Glyceraldehyde 3-phosphate (R01068, EC 4.1.2.13). Catalysed by fructose-bisphosphate aldolase, class I: fbab (CPter91_3322); fructose-bisphosphate aldolase, class II: fba (CPter91_4642).
Step 5: Glycerone phosphate <=> D-Glyceraldehyde 3-phosphate. D-Glyceraldehyde 3-phosphate <=> Glycerone phosphate (R01015, EC 5.3.1.1). Catalysed by triosephosphate isomerase (TIM): tpiA (CPter91_2078).
Step 6: D-Glyceraldehyde 3-phosphate <=> 3-Phospho-D-glyceroyl phosphate. D-Glyceraldehyde 3-phosphate + Orthophosphate + NAD+ <=> 3-Phospho-D-glyceroyl phosphate + NADH + H+ (R01061, EC 1.2.1.12). Catalysed by glyceraldehyde 3-phosphate dehydrogenase (phosphorylating): gap (CPter91_1219).
Step 7: 3-Phospho-D-glyceroyl phosphate <=> 3-Phospho-D-glycerate. ATP + 3-Phospho-D-glycerate <=> ADP + 3-Phospho-D-glyceroyl phosphate (R01512, EC 2.7.2.3). Catalysed by phosphoglycerate kinase: CPter91_4646.
Step 8: 3-Phospho-D-glycerate <=> 2-Phospho-D-glycerate. 2-Phospho-D-glycerate <=> 3-Phospho-D-glycerate (R01518, EC 5.4.2.11). Catalysed by 2,3-bisphosphoglycerate-dependent phosphoglycerate mutase: gpmA (CPter91_5052); 2,3-bisphosphoglycerate-dependent phosphoglycerate mutase: CPter91_4929.
Step 9: 2-Phospho-D-glycerate <=> Phosphoenolpyruvate. 2-Phospho-D-glycerate <=> Phosphoenolpyruvate + H2O (R00658, EC 4.2.1.11). Catalysed by enolase 1/2/3: eno (CPter91_3790).
Step 10: Phosphoenolpyruvate <=> Pyruvate. ATP + Pyruvate <=> ADP + Phosphoenolpyruvate (R00200, EC 2.7.1.40). Catalysed by pyruvate kinase: pyk (CPter91_4283), pyk (CPter91_4644).

Reaction sequence 11
Step 1: L-Aspartate <=> 4-Phospho-L-aspartate. ATP + L-Aspartate <=> ADP + 4-Phospho-L-aspartate (R00480, EC 2.7.2.4). Catalysed by aspartate kinase: CPter91_3046.
Step 2: 4-Phospho-L-aspartate <=> L-Aspartate 4-semialdehyde. L-Aspartate 4-semialdehyde + Orthophosphate + NADP+ <=> 4-Phospho-L-aspartate + NADPH + H+ (R02291, EC 1.2.1.11). Catalysed by aspartate-semialdehyde dehydrogenase: asd (CPter91_2435).
Step 3: L-Aspartate 4-semialdehyde <=> (2S,4S)-4-Hydroxy-2,3,4,5-tetrahydrodipicolinate. L-Aspartate 4-semialdehyde + Pyruvate <=> (2S,4S)-4-Hydroxy-2,3,4,5-tetrahydrodipicolinate + H2O (R10147, EC 4.3.3.7). Catalysed by 4-hydroxy-tetrahydrodipicolinate synthase: dapA (CPter91_0893), dapA (CPter91_1725), dapA (CPter91_2160).
Step 4: (2S,4S)-4-Hydroxy-2,3,4,5-tetrahydrodipicolinate <=> 2,3,4,5-Tetrahydrodipicolinate. 2,3,4,5-Tetrahydrodipicolinate + NAD+ + H2O <=> (2S,4S)-4-Hydroxy-2,3,4,5-tetrahydrodipicolinate + NADH + H+ (R04198, EC 1.17.1.8). Catalysed by 4-hydroxy-tetrahydrodipicolinate reductase: dapB (CPter91_4817). Alternatively: 2,3,4,5-Tetrahydrodipicolinate + NADP+ + H2O <=> (2S,4S)-4-Hydroxy-2,3,4,5-tetrahydrodipicolinate + NADPH + H+ (R04199, EC 1.17.1.8). Catalysed by 4-hydroxy-tetrahydrodipicolinate reductase: dapB.
Step 5: 2,3,4,5-Tetrahydrodipicolinate <=> N-Succinyl-2-L-amino-6-oxoheptanedioate. Succinyl-CoA + 2,3,4,5-Tetrahydrodipicolinate + H2O <=> CoA + N-Succinyl-2-L-amino-6-oxoheptanedioate (R04365, EC 2.3.1.117). Catalysed by 2,3,4,5-tetrahydropyridine-2,6-dicarboxylate N-succinyltransferase: dapD (CPter91_3742).
Step 6: N-Succinyl-2-L-amino-6-oxoheptanedioate <=> N-Succinyl-LL-2,6-diaminoheptanedioate. N-Succinyl-LL-2,6-diaminoheptanedioate + 2-Oxoglutarate <=> N-Succinyl-2-L-amino-6-oxoheptanedioate + L-Glutamate (R04475, EC 2.6.1.17). Catalysed by acetylornithine/N-succinyldiaminopimelate aminotransferase: argD (CPter91_4381); N-succinyldiaminopimelate aminotransferase: dapC (CPter91_3741).
Step 7: N-Succinyl-LL-2,6-diaminoheptanedioate <=> LL-2,6-Diaminoheptanedioate. N-Succinyl-LL-2,6-diaminoheptanedioate + H2O <=> Succinate + LL-2,6-Diaminoheptanedioate (R02734, EC 3.5.1.18). Catalysed by succinyl-diaminopimelate desuccinylase: dapE (CPter91_3745), CPter91_5269.
Step 8: LL-2,6-Diaminoheptanedioate <=> meso-2,6-Diaminoheptanedioate (R02735, EC 5.1.1.7). Catalysed by diaminopimelate epimerase: dapF (CPter91_5020).
Step 9: meso-2,6-Diaminoheptanedioate <=> L-Lysine. meso-2,6-Diaminoheptanedioate <=> L-Lysine + CO2 (R00451, EC 4.1.1.20). Catalysed by diaminopimelate decarboxylase: lysA (CPter91_0524), lysA (CPter91_1325), CPter91_2605.

Reaction sequence 12
Step 1: Oxaloacetate + Propanoyl-CoA <=> 2-Methylcitrate. 2-Methylcitrate + CoA <=> Propanoyl-CoA + Oxaloacetate + H2O (R00931, EC 2.3.3.5). Catalysed by 2-methylcitrate synthase: CPter91_4111.
Step 2: 2-Methylcitrate <=> 2-Methyl-trans-aconitate. 2-Methylcitrate <=> 2-Methyl-trans-aconitate + H2O (R11263, EC 4.2.1.117). Catalysed by 2-methylcitrate dehydratase (2-methyl-trans-aconitate forming): acnD (CPter91_4110).
Step 3: 2-Methyl-trans-aconitate <=> (Z)-But-2-ene-1,2,3-tricarboxylate (R11264, EC 5.3.3.-). Catalysed by 2-methylaconitate isomerase: CPter91_4109.
  Alternative to steps 2-3: 2-Methylcitrate <=> (Z)-But-2-ene-1,2,3-tricarboxylate. 2-Methylcitrate <=> (Z)-But-2-ene-1,2,3-tricarboxylate + H2O (R04424, EC 4.2.1.79). Catalysed by 2-methylcitrate dehydratase: prpD (CPter91_4355).
Step 4: (Z)-But-2-ene-1,2,3-tricarboxylate <=> (2S,3R)-3-Hydroxybutane-1,2,3-tricarboxylate. (2S,3R)-3-Hydroxybutane-1,2,3-tricarboxylate <=> (Z)-But-2-ene-1,2,3-tricarboxylate + H2O (R04425, EC 4.2.1.99). Catalysed by aconitate hydratase A / 2-methylisocitrate dehydratase: acnA.
Step 5: (2S,3R)-3-Hydroxybutane-1,2,3-tricarboxylate <=> Succinate. (2S,3R)-3-Hydroxybutane-1,2,3-tricarboxylate <=> Pyruvate + Succinate (R00409, EC 4.1.3.30). Catalysed by isocitrate/methylisocitrate lyase: aceA (CPter91_2036); methylisocitrate lyase: prpB (CPter91_4112).
Step 6: Succinate <=> Fumarate. Reaction R02164 (sdhA, CPter91_2290, sdhC, sdhD), as in step 8 of reaction sequence 4.
Step 7: Fumarate <=> (S)-Malate. Reaction R01082 (CPter91_4122, fumC), as in step 9 of reaction sequence 4.
Step 8: (S)-Malate <=> Oxaloacetate. Reaction R00342 (mdh), as in step 10 of reaction sequence 4. Alternatively: Reaction R00361 (mqo), as in step 10 of reaction sequence 4.

Reaction sequence 13
Step 1: GTP <=> 2,5-Diamino-6-(5-phospho-D-ribosylamino)pyrimidin-4(3H)-one. GTP + 4 H2O <=> Formate + 2,5-Diamino-6-(5-phospho-D-ribosylamino)pyrimidin-4(3H)-one + 2 Orthophosphate (R00425, EC 3.5.4.25). Catalysed by GTP cyclohydrolase II: ribA (CPter91_2855); 3,4-dihydroxy 2-butanone 4-phosphate synthase / GTP cyclohydrolase II: ribB (CPter91_4191).
Step 2: 2,5-Diamino-6-(5-phospho-D-ribosylamino)pyrimidin-4(3H)-one <=> 5-Amino-6-(5'-phosphoribosylamino)uracil. 2,5-Diamino-6-(5-phospho-D-ribosylamino)pyrimidin-4(3H)-one + H2O <=> 5-Amino-6-(5'-phosphoribosylamino)uracil + Ammonia (R03459, EC 3.5.4.26). Catalysed by diaminohydroxyphosphoribosylaminopyrimidine deaminase / 5-amino-6-(5-phosphoribosylamino)uracil reductase: ribD (CPter91_4148).
Step 3: 5-Amino-6-(5'-phosphoribosylamino)uracil <=> 5-Amino-6-(5'-phospho-D-ribitylamino)uracil. 5-Amino-6-(5'-phospho-D-ribitylamino)uracil + NADP+ <=> 5-Amino-6-(5'-phosphoribosylamino)uracil + NADPH + H+ (R03458, EC 1.1.1.193). Catalysed by diaminohydroxyphosphoribosylaminopyrimidine deaminase / 5-amino-6-(5-phosphoribosylamino)uracil reductase: ribD.
Step 4: 5-Amino-6-(5'-phospho-D-ribitylamino)uracil <=> 5-Amino-6-(1-D-ribitylamino)uracil. 5-Amino-6-(5'-phospho-D-ribitylamino)uracil + H2O <=> 5-Amino-6-(1-D-ribitylamino)uracil + Orthophosphate (R07280, EC 3.1.3.104). Catalysed by FMN hydrolase / 5-amino-6-(5-phospho-D-ribitylamino)uracil phosphatase: CPter91_4812.
Step 5: New starting compound: D-Ribulose 5-phosphate <=> L-3,4-Dihydroxybutan-2-one 4-phosphate. D-Ribulose 5-phosphate <=> L-3,4-Dihydroxybutan-2-one 4-phosphate + Formate (R07281, EC 4.1.99.12). Catalysed by 3,4-dihydroxy 2-butanone 4-phosphate synthase / GTP cyclohydrolase II: ribB.
Step 6: 5-Amino-6-(1-D-ribitylamino)uracil + L-3,4-Dihydroxybutan-2-one 4-phosphate <=> 6,7-Dimethyl-8-(D-ribityl)lumazine. 5-Amino-6-(1-D-ribitylamino)uracil + L-3,4-Dihydroxybutan-2-one 4-phosphate <=> 6,7-Dimethyl-8-(D-ribityl)lumazine + 2 H2O + Orthophosphate (R04457, EC 2.5.1.78). Catalysed by 6,7-dimethyl-8-ribityllumazine synthase: ribH (CPter91_4189), ribH1 (CPter91_5057).
Step 7: 6,7-Dimethyl-8-(D-ribityl)lumazine <=> Riboflavin. 2 6,7-Dimethyl-8-(D-ribityl)lumazine <=> Riboflavin + 5-Amino-6-(1-D-ribitylamino)uracil (R00066, EC 2.5.1.9). Catalysed by riboflavin synthase: ribE (CPter91_4147).
Step 8: Riboflavin <=> FMN. ATP + Riboflavin <=> ADP + FMN (R00549, EC 2.7.1.26). Catalysed by riboflavin kinase / FMN adenylyltransferase: ribF (CPter91_1210).
Step 9: FMN <=> FAD. ATP + FMN <=> Diphosphate + FAD (R00161, EC 2.7.7.2). Catalysed by riboflavin kinase / FMN adenylyltransferase: ribF.

Reaction sequence 14
Step 1: Oxaloacetate <=> Phosphoenolpyruvate. GTP + Oxaloacetate <=> GDP + Phosphoenolpyruvate + CO2 (R00431, EC 4.1.1.32). Catalysed by phosphoenolpyruvate carboxykinase (GTP): CPter91_5506. Alternatively: ITP + Oxaloacetate <=> IDP + Phosphoenolpyruvate + CO2 (R00726, EC 4.1.1.32). Catalysed by phosphoenolpyruvate carboxykinase (GTP): CPter91_5506.
Step 2: Phosphoenolpyruvate <=> 2-Phospho-D-glycerate. Reaction R00658 (eno), as in step 9 of reaction sequence 10.
Step 3: 2-Phospho-D-glycerate <=> 3-Phospho-D-glycerate. Reaction R01518 (gpmA, CPter91_4929), as in step 8 of reaction sequence 10.
Step 4: 3-Phospho-D-glycerate <=> 3-Phospho-D-glyceroyl phosphate. Reaction R01512 (CPter91_4646), as in step 7 of reaction sequence 10.
Step 5: 3-Phospho-D-glyceroyl phosphate <=> D-Glyceraldehyde 3-phosphate. Reaction R01061 (gap), as in step 6 of reaction sequence 10.
Step 6: D-Glyceraldehyde 3-phosphate <=> Glycerone phosphate. Reaction R01015 (tpiA), as in step 5 of reaction sequence 10.
Step 7: Glycerone phosphate + D-Glyceraldehyde 3-phosphate <=> D-Fructose 1,6-bisphosphate. Reaction R01068 (fbab, fba), as in step 4 of reaction sequence 10.
Step 8: D-Fructose 1,6-bisphosphate <=> D-Fructose 6-phosphate. D-Fructose 1,6-bisphosphate + H2O <=> D-Fructose 6-phosphate + Orthophosphate (R00762, EC 3.1.3.11). Catalysed by fructose-1,6-bisphosphatase I: CPter91_1162.

Reaction sequence 15
Step 1: Chorismate <=> 4-Hydroxybenzoate. 4-Hydroxybenzoate + Pyruvate <=> Chorismate (R01302, EC 4.1.3.40). Catalysed by chorismate lyase: CPter91_0909.
Step 2: 4-Hydroxybenzoate + all-trans-Polyprenyl diphosphate <=> 4-Hydroxy-3-polyprenylbenzoate. all-trans-Polyprenyl diphosphate + 4-Hydroxybenzoate <=> 4-Hydroxy-3-polyprenylbenzoate + Diphosphate (R05000, EC 2.5.1.39). Catalysed by 4-hydroxybenzoate polyprenyltransferase: ubiA (CPter91_0879).
Step 3: 4-Hydroxy-3-polyprenylbenzoate <=> 2-Polyprenylphenol. 2-Polyprenylphenol + CO2 <=> 4-Hydroxy-3-polyprenylbenzoate (R04985, EC 4.1.1.98). Catalysed by 4-hydroxy-3-polyprenylbenzoate decarboxylase: ubiD (CPter91_3799); flavin prenyltransferase: CPter91_4865.
Step 4: 2-Polyprenylphenol <=> 2-Polyprenyl-6-hydroxyphenol. 2-Polyprenylphenol + NADPH + H+ + Oxygen <=> 2-Polyprenyl-6-hydroxyphenol + NADP+ + H2O (R08768, EC 1.14.13.240). Catalysed by 2-polyprenylphenol 6-hydroxylase: CPter91_4870.
Step 5: 2-Polyprenyl-6-hydroxyphenol <=> 2-Polyprenyl-6-methoxyphenol. 2-Polyprenyl-6-hydroxyphenol + S-Adenosyl-L-methionine <=> 2-Polyprenyl-6-methoxyphenol + S-Adenosyl-L-homocysteine (R08769, EC 2.1.1.222). Catalysed by 2-polyprenyl-6-hydroxyphenyl methylase / 3-demethylubiquinone-9 3-methyltransferase: ubiG (CPter91_4607).
Step 6: 2-Polyprenyl-6-methoxyphenol <=> 2-Methoxy-6-all-trans-polyprenyl-1,4-benzoquinol. 2-Polyprenyl-6-methoxyphenol + Oxygen <=> 2-Methoxy-6-all-trans-polyprenyl-1,4-benzoquinol + H2O (R12658, EC 1.14.13.-). Catalysed by 2-octaprenyl-6-methoxyphenol hydroxylase: CPter91_4445.
Step 7: 2-Methoxy-6-all-trans-polyprenyl-1,4-benzoquinol <=> 5-Methoxy-2-methyl-3-(all-trans-polyprenyl)benzene-1,4-diol. S-Adenosyl-L-methionine + 2-Methoxy-6-all-trans-polyprenyl-1,4-benzoquinol <=> S-Adenosyl-L-homocysteine + 5-Methoxy-2-methyl-3-(all-trans-polyprenyl)benzene-1,4-diol (R09737, EC 2.1.1.201). Catalysed by demethylmenaquinone methyltransferase / 2-methoxy-6-polyprenyl-1,4-benzoquinol methylase: CPter91_0752.
Step 8: 5-Methoxy-2-methyl-3-(all-trans-polyprenyl)benzene-1,4-diol <=> 3-Demethylubiquinol. 5-Methoxy-2-methyl-3-(all-trans-polyprenyl)benzene-1,4-diol + Reduced acceptor + Oxygen <=> 3-Demethylubiquinol + Acceptor + H2O (R12067, EC 1.14.99.60). Catalysed by 3-demethoxyubiquinol 3-hydroxylase: CPter91_4942.
Step 9: 3-Demethylubiquinol <=> Ubiquinol. S-Adenosyl-L-methionine + 3-Demethylubiquinol <=> S-Adenosyl-L-homocysteine + Ubiquinol (R12657, EC 2.1.1.64). Catalysed by 2-polyprenyl-6-hydroxyphenyl methylase / 3-demethylubiquinone-9 3-methyltransferase: ubiG.

Reaction sequence 16
Step 1: ADP <=> dADP. dADP + Thioredoxin disulfide + H2O <=> Thioredoxin + ADP (R02017, EC 1.17.4.1). Catalysed by ribonucleoside-diphosphate reductase alpha chain: CPter91_4842; ribonucleoside-diphosphate reductase beta chain: CPter91_4841.
Step 2: dADP <=> dATP. ATP + dADP <=> ADP + dATP (R01137, EC 2.7.4.6). Catalysed by nucleoside-diphosphate kinase: CPter91_2478.
Step 3: New starting compound: GDP <=> dGDP. dGDP + Thioredoxin disulfide + H2O <=> GDP + Thioredoxin (R02019, EC 1.17.4.1). Catalysed by ribonucleoside-diphosphate reductase alpha chain: CPter91_4842; ribonucleoside-diphosphate reductase beta chain: CPter91_4841.
Step 4: dGDP <=> dGTP. ATP + dGDP <=> ADP + dGTP (R01857, EC 2.7.4.6). Catalysed by nucleoside-diphosphate kinase: CPter91_2478.
Step 5: New starting compound: CDP <=> dCDP. dCDP + Thioredoxin disulfide + H2O <=> Thioredoxin + CDP (R02024, EC 1.17.4.1). Catalysed by ribonucleoside-diphosphate reductase alpha chain: CPter91_4842; ribonucleoside-diphosphate reductase beta chain: CPter91_4841.
Step 6: dCDP <=> dCTP. ATP + dCDP <=> ADP + dCTP (R02326, EC 2.7.4.6). Catalysed by nucleoside-diphosphate kinase: CPter91_2478.
Step 7: New starting compound: UDP <=> dUDP. dUDP + Thioredoxin disulfide + H2O <=> Thioredoxin + UDP (R02018, EC 1.17.4.1). Catalysed by ribonucleoside-diphosphate reductase alpha chain: CPter91_4842; ribonucleoside-diphosphate reductase beta chain: CPter91_4841.
Step 8: dUDP <=> dUTP. ATP + dUDP <=> ADP + dUTP (R02331, EC 2.7.4.6). Catalysed by nucleoside-diphosphate kinase: CPter91_2478.

Reaction sequence 17
Step 1: GTP <=> Formamidopyrimidine nucleoside triphosphate. Reaction R00428 (folE, folE2), as in step 1 of reaction sequence 3.
Step 2: Formamidopyrimidine nucleoside triphosphate <=> 2,5-Diaminopyrimidine nucleoside triphosphate. Reaction R05046 (folE, folE2), as in step 2 of reaction sequence 3.
Step 3: 2,5-Diaminopyrimidine nucleoside triphosphate <=> 2,5-Diamino-6-(5'-triphosphoryl-3',4'-trihydroxy-2'-oxopentyl)-amino-4-oxopyrimidine. Reaction R05048 (folE, folE2), as in step 3 of reaction sequence 3.
Step 4: 2,5-Diamino-6-(5'-triphosphoryl-3',4'-trihydroxy-2'-oxopentyl)-amino-4-oxopyrimidine <=> 7,8-Dihydroneopterin 3'-triphosphate. Reaction R04639 (folE, folE2), as in step 4 of reaction sequence 3.
Step 5: 7,8-Dihydroneopterin 3'-triphosphate <=> 6-Carboxy-5,6,7,8-tetrahydropterin. 7,8-Dihydroneopterin 3'-triphosphate + H2O <=> 6-Carboxy-5,6,7,8-tetrahydropterin + Acetaldehyde + Triphosphate (R09959, EC 4.1.2.50). Catalysed by 6-pyruvoyltetrahydropterin/6-carboxytetrahydropterin synthase: queD (CPter91_3604).
Step 6: 6-Carboxy-5,6,7,8-tetrahydropterin <=> 7-Carboxy-7-carbaguanine. 6-Carboxy-5,6,7,8-tetrahydropterin <=> 7-Carboxy-7-carbaguanine + Ammonia (R10002, EC 4.3.99.3). Catalysed by 7-carboxy-7-deazaguanine synthase: CPter91_3605.
Step 7: 7-Carboxy-7-carbaguanine <=> 7-Cyano-7-carbaguanine. 2 ATP + Ammonia + 7-Carboxy-7-carbaguanine <=> 2 AMP + 2 Diphosphate + 7-Cyano-7-carbaguanine (R09978, EC 6.3.4.20). Catalysed by 7-cyano-7-deazaguanine synthase: queC (CPter91_5003).
Step 8: 7-Cyano-7-carbaguanine <=> 7-Aminomethyl-7-carbaguanine. 7-Aminomethyl-7-carbaguanine + 2 NADP+ <=> 7-Cyano-7-carbaguanine + 2 NADPH + 2 H+ (R07605, EC 1.7.1.13). Catalysed by 7-cyano-7-deazaguanine reductase: queF (CPter91_0734).

Reaction sequence 18
Step 1: Phosphoenolpyruvate + D-Erythrose 4-phosphate <=> 2-Dehydro-3-deoxy-D-arabino-heptonate 7-phosphate. Phosphoenolpyruvate + D-Erythrose 4-phosphate + H2O <=> 2-Dehydro-3-deoxy-D-arabino-heptonate 7-phosphate + Orthophosphate (R01826, EC 2.5.1.54). Catalysed by 3-deoxy-7-phosphoheptulonate synthase: CPter91_1241.
Step 2: 2-Dehydro-3-deoxy-D-arabino-heptonate 7-phosphate <=> 3-Dehydroquinate. 2-Dehydro-3-deoxy-D-arabino-heptonate 7-phosphate <=> 3-Dehydroquinate + Orthophosphate (R03083, EC 4.2.3.4). Catalysed by shikimate kinase / 3-dehydroquinate synthase: aroB (CPter91_0538).
Step 3: 3-Dehydroquinate <=> 3-Dehydroshikimate. 3-Dehydroquinate <=> 3-Dehydroshikimate + H2O (R03084, EC 4.2.1.10). Catalysed by 3-dehydroquinate dehydratase II: aroQ (CPter91_0713), aroQ (CPter91_0904).
Step 4: 3-Dehydroshikimate <=> Shikimate. Shikimate + NADP+ <=> 3-Dehydroshikimate + NADPH + H+ (R02413, EC 1.1.1.25). Catalysed by shikimate dehydrogenase: aroE (CPter91_0912).
Step 5: Shikimate <=> Shikimate 3-phosphate. ATP + Shikimate <=> ADP + Shikimate 3-phosphate (R02412, EC 2.7.1.71). Catalysed by shikimate kinase / 3-dehydroquinate synthase: aroB.
Step 6: Shikimate 3-phosphate <=> 5-O-(1-Carboxyvinyl)-3-phosphoshikimate. Phosphoenolpyruvate + Shikimate 3-phosphate <=> Orthophosphate + 5-O-(1-Carboxyvinyl)-3-phosphoshikimate (R03460, EC 2.5.1.19). Catalysed by 3-phosphoshikimate 1-carboxyvinyltransferase: aroA (CPter91_4597).
Step 7: 5-O-(1-Carboxyvinyl)-3-phosphoshikimate <=> Chorismate. 5-O-(1-Carboxyvinyl)-3-phosphoshikimate <=> Chorismate + Orthophosphate (R01714, EC 4.2.3.5). Catalysed by chorismate synthase: aroC (CPter91_1632).

Reaction sequence 19
Step 1: Betaine <=> N,N-Dimethylglycine. Betaine + NADH + H+ + Oxygen <=> N,N-Dimethylglycine + NAD+ + Formaldehyde + H2O (R13016, EC 1.14.13.251). Catalysed by glycine betaine monooxygenase A: CPter91_1413; glycine betaine monooxygenase B: CPter91_1414.
Step 2: N,N-Dimethylglycine <=> Sarcosine. N,N-Dimethylglycine + 2 Oxidized ferredoxin + H2O <=> Sarcosine + Formaldehyde + 2 Reduced ferredoxin + 2 H+ (R13028, EC 1.5.7.3). Catalysed by N,N-dimethylglycine/sarcosine dehydrogenase: CPter91_1409; N,N-dimethylglycine/sarcosine dehydrogenase ferredoxin subunit: CPter91_1410; N,N-dimethylglycine/sarcosine catabolism electron transfer flavoprotein subunit alpha: CPter91_1411; N,N-dimethylglycine/sarcosine catabolism electron transfer flavoprotein subunit beta: CPter91_1412.
Step 3: Sarcosine <=> Glycine. Sarcosine + H2O + Oxygen <=> Glycine + Formaldehyde + Hydrogen peroxide (R00610, EC 1.5.3.1). Catalysed by sarcosine oxidase, subunit alpha: CPter91_1437; sarcosine oxidase, subunit beta: CPter91_1435; sarcosine oxidase, subunit delta: soxD (CPter91_1436); sarcosine oxidase, subunit gamma: CPter91_1438. Alternatively: Sarcosine + Tetrahydrofolate + Oxygen <=> Glycine + 5,10-Methylenetetrahydrofolate + Hydrogen peroxide (R12967, EC 1.5.3.24). Catalysed by sarcosine oxidase, subunit alpha: CPter91_1437; sarcosine oxidase, subunit beta: CPter91_1435; sarcosine oxidase, subunit delta: soxD; sarcosine oxidase, subunit gamma: CPter91_1438. Alternatively: Sarcosine + 2 Oxidized ferredoxin + H2O <=> Glycine + Formaldehyde + 2 Reduced ferredoxin + 2 H+ (R13029, EC 1.5.7.3). Catalysed by N,N-dimethylglycine/sarcosine dehydrogenase: CPter91_1409; N,N-dimethylglycine/sarcosine dehydrogenase ferredoxin subunit: CPter91_1410; N,N-dimethylglycine/sarcosine catabolism electron transfer flavoprotein subunit alpha: CPter91_1411; N,N-dimethylglycine/sarcosine catabolism electron transfer flavoprotein subunit beta: CPter91_1412.
Step 4: Glycine <=> L-Serine. 5,10-Methylenetetrahydrofolate + Glycine + H2O <=> Tetrahydrofolate + L-Serine (R00945, EC 2.1.2.1). Catalysed by glycine hydroxymethyltransferase: glyA2 (CPter91_1406), CPter91_3718, CPter91_4152.
Step 5: L-Serine <=> Pyruvate. L-Serine <=> Pyruvate + Ammonia (R00220, EC 4.3.1.17, 4.3.1.19). Catalysed by L-serine dehydratase: CPter91_1434; threonine dehydratase: ilvA (CPter91_0735); L-serine/L-threonine ammonia-lyase: CPter91_5343.

Reaction sequence 20
Step 1: D-Fructose 6-phosphate <=> D-Glucosamine 6-phosphate. L-Glutamine + D-Fructose 6-phosphate <=> L-Glutamate + D-Glucosamine 6-phosphate (R00768, EC 2.6.1.16). Catalysed by glutamine---fructose-6-phosphate transaminase (isomerizing): glmS (CPter91_0448), nagB1 (CPter91_1548), nagB2 (CPter91_3370).
Step 2: D-Glucosamine 6-phosphate <=> alpha-D-Glucosamine 1-phosphate. alpha-D-Glucosamine 1-phosphate <=> D-Glucosamine 6-phosphate (R02060, EC 5.4.2.10). Catalysed by phosphoglucosamine mutase: glmM (CPter91_3247).
Step 3: alpha-D-Glucosamine 1-phosphate <=> N-Acetyl-alpha-D-glucosamine 1-phosphate. Acetyl-CoA + alpha-D-Glucosamine 1-phosphate <=> CoA + N-Acetyl-alpha-D-glucosamine 1-phosphate (R05332, EC 2.3.1.157). Catalysed by bifunctional UDP-N-acetylglucosamine pyrophosphorylase / glucosamine-1-phosphate N-acetyltransferase: glmU (CPter91_0450).
Step 4: N-Acetyl-alpha-D-glucosamine 1-phosphate <=> UDP-N-acetyl-alpha-D-glucosamine. UTP + N-Acetyl-alpha-D-glucosamine 1-phosphate <=> Diphosphate + UDP-N-acetyl-alpha-D-glucosamine (R00416, EC 2.7.7.23). Catalysed by bifunctional UDP-N-acetylglucosamine pyrophosphorylase / glucosamine-1-phosphate N-acetyltransferase: glmU.
Step 5: UDP-N-acetyl-alpha-D-glucosamine <=> UDP-N-acetyl-3-(1-carboxyvinyl)-D-glucosamine. Phosphoenolpyruvate + UDP-N-acetyl-alpha-D-glucosamine <=> UDP-N-acetyl-3-(1-carboxyvinyl)-D-glucosamine + Orthophosphate (R00660, EC 2.5.1.7). Catalysed by UDP-N-acetylglucosamine 1-carboxyvinyltransferase: murA (CPter91_0594).
Step 6: UDP-N-acetyl-3-(1-carboxyvinyl)-D-glucosamine <=> UDP-N-acetylmuramate. UDP-N-acetylmuramate + NAD+ <=> UDP-N-acetyl-3-(1-carboxyvinyl)-D-glucosamine + NADH + H+ (R03191, EC 1.3.1.98). Catalysed by UDP-N-acetylmuramate dehydrogenase: murB (CPter91_1244). Alternatively: UDP-N-acetylmuramate + NADP+ <=> UDP-N-acetyl-3-(1-carboxyvinyl)-D-glucosamine + NADPH + H+ (R03192, EC 1.3.1.98). Catalysed by UDP-N-acetylmuramate dehydrogenase: murB.

Reaction sequence 21
Step 1: Chorismate <=> Anthranilate. Chorismate + Ammonia <=> Anthranilate + Pyruvate + H2O (R00985, EC 4.1.3.27). Catalysed by anthranilate synthase component I: trpE (CPter91_0812); anthranilate synthase component II: CPter91_0811. Alternatively: Chorismate + L-Glutamine <=> Anthranilate + Pyruvate + L-Glutamate (R00986, EC 4.1.3.27). Catalysed by anthranilate synthase component I: trpE; anthranilate synthase component II: CPter91_0811.
Step 2: Anthranilate <=> N-(5-Phospho-D-ribosyl)anthranilate. N-(5-Phospho-D-ribosyl)anthranilate + Diphosphate <=> Anthranilate + 5-Phospho-alpha-D-ribose 1-diphosphate (R01073, EC 2.4.2.18). Catalysed by anthranilate phosphoribosyltransferase: trpD (CPter91_0809).
Step 3: N-(5-Phospho-D-ribosyl)anthranilate <=> 1-(2-Carboxyphenylamino)-1-deoxy-D-ribulose 5-phosphate (R03509, EC 5.3.1.24). Catalysed by phosphoribosylanthranilate isomerase: CPter91_2438.
Step 4: 1-(2-Carboxyphenylamino)-1-deoxy-D-ribulose 5-phosphate <=> Indoleglycerol phosphate. 1-(2-Carboxyphenylamino)-1-deoxy-D-ribulose 5-phosphate <=> Indoleglycerol phosphate + CO2 + H2O (R03508, EC 4.1.1.48). Catalysed by indole-3-glycerol phosphate synthase: CPter91_0808.

This pathway is Metabolic pathways - Collimonas pratensis.
KEGG pathway cpra01100
